NAD salvage pathway III (to nicotinamide riboside) in an organism or community that the file does not name
Subsystem of PC (cumbof/muODE), a genome-scale metabolic model of an organism or community that the file does not name. It holds 18 reactions and 5 genes.

reaction | equation | compartment | EC | gene rule | PMID
NAD+ phosphohydrolase | H2O + NAD -> 2 H+ + AMP + Nicotinamide ribonucleotide | cytosol | 3.6.1.23, 3.6.1.9 | CP102288_1_1097 or CP102288_1_2596 | -
Nicotinamide ribonucleotide phosphohydrolase | H2O + Nicotinamide ribonucleotide -> Phosphate + N-Ribosylnicotinamide | cytosol | 3.1.3.5 | CP102288_1_1616 | -
NADP+ 2'-phosphohydrolase | H2O + NADP -> Phosphate + NAD | cytosol | 3.1.3.2, 3.1.3.1 | CP102288_1_1563 or CP102288_1_329 | -
Adenosine 5'-monophosphate phosphohydrolase | H2O + AMP -> Phosphate + Adenosine | cytosol | 3.1.3.5 | CP102288_1_1616 | -
Cytidine-5'-monophosphate phosphohydrolase | H2O + CMP -> Phosphate + Cytidine | cytosol | 3.1.3.5 | CP102288_1_1616 | -
Uridine 5'-monophosphate phosphohydrolase | H2O + UMP -> Phosphate + Uridine | cytosol | 3.1.3.5 | CP102288_1_1616 | -
Inosine 5'-monophosphate phosphohydrolase | H2O + IMP -> Phosphate + Inosine | cytosol | 3.1.3.5 | CP102288_1_1616 | -
Guanosine 5'-monophosphate phosphohydrolase | H2O + GMP -> Phosphate + Guanosine | cytosol | 3.1.3.5 | CP102288_1_1616 | -
Thymidylate 5'-phosphohydrolase | H2O + dTMP -> Phosphate + Thymidine | cytosol | 3.1.3.5 | CP102288_1_1616 | -
2'-Deoxycytidine 5'-monophosphate phosphohydrolase | H2O + dCMP -> Phosphate + Deoxycytidine | cytosol | 3.1.3.5 | CP102288_1_1616 | -
2'-Deoxyguanosine 5'-monophosphate phosphohydrolase | H2O + dGMP -> Phosphate + Deoxyguanosine | cytosol | 3.1.3.5 | CP102288_1_1616 | -
2'-Deoxyadenosine 5'-monophosphate phosphohydrolase | H2O + dAMP -> Phosphate + Deoxyadenosine | cytosol | 3.1.3.5 | CP102288_1_1616 | -
2'-Deoxyuridine 5'-monophosphate phosphohydrolase | H2O + dUMP -> Phosphate + Deoxyuridine | cytosol | 3.1.3.5 | CP102288_1_1616 | -
Xanthosine 5'-phosphate phosphohydrolase | H2O + XMP -> Phosphate + Xanthosine | cytosol | 3.1.3.5 | CP102288_1_1616 | -
Deamino-NAD+ nucleotidohydrolase | H2O + Deamido-NAD -> 2 H+ + AMP + Nicotinate ribonucleotide | cytosol | 3.6.1.23, 3.6.1.9 | CP102288_1_1097 or CP102288_1_2596 | -
Nicotinate D-ribonucleotide phosphohydrolase | H2O + Nicotinate ribonucleotide -> Phosphate + Nicotinate D-ribonucleoside | cytosol | 3.1.3.5 | CP102288_1_1616 | -
5'-ribonucleotide phosphohydrolase | H2O + 5'-Ribonucleotide -> H+ + Phosphate + Ribonucleoside | cytosol | 3.1.3.5 | CP102288_1_1616 | -
5'-nucleotidase (dIMP) | H2O + dIMP -> Phosphate + Deoxyinosine | cytosol | 3.1.3.5 | CP102288_1_1616 | -

Genes: CP102288_1_1097, CP102288_1_2596, CP102288_1_1563, CP102288_1_329, CP102288_1_1616